One subsystem of AGORA2 Helicobacter pylori HUP B14, a genome-scale metabolic model of Helicobacter pylori HUP B14, version 2.01: 13 reactions and 12 genes.
Reactions are grouped by the subsystem they have in other AGORA2 strains.

1. 3-Mercaptopyruvate Sulfurtransferase, EC 2.8.1.2
   hydrogen cyanide + 3-mercaptopyruvate -> H+ + Pyruvate + thiocyanate  (cytoplasm)
   Genes: HPB14_RS06680 or WP_000376801.1 or WP_001155604.1

2. L-methionine-S-oxide reductase, reversible, EC 1.8.4.13, 1.8.4.14
   L-Methionine Sulfoxide + Reduced thioredoxin <-> H2O + L-methionine + Oxidized thioredoxin  (cytoplasm)
   Genes: HPB14_RS01110

3. Methionine Adenosyltransferase, EC 2.5.1.6
   ATP + H2O + L-methionine -> S-Adenosyl-L-methionine + phosphate + Diphosphate  (cytoplasm)
   Genes: HPB14_RS00970

4. S-adenosyl-L-methionine:S-adenosyl-L-methionine 3-amino-3-carboxypropyltransferase
   3 S-Adenosyl-L-methionine <-> 3 5-Methylthioadenosine + 4 H+ + Nicotianamine  (cytoplasm)
   Genes: WP_000603996.1

5. cysteine synthase (Thiosulfate), EC 2.5.1.47
   O-Acetyl-L-serine + Reduced thioredoxin + thiosulfate(2-) <-> Acetate + L-cysteine + H+ + Sulfite + Oxidized thioredoxin  (cytoplasm)
   Genes: WP_000603996.1

6. Cysteine Desulfhydrase, EC 4.4.1.1
   L-cysteine + H2O -> Hydrogen sulfide + Ammonium + Pyruvate  (cytoplasm)
   Genes: HPB14_RS00540 or WP_000551112.1

7. cysteine synthase, EC 2.5.1.47
   O-Acetyl-L-serine + Hydrogen sulfide -> Acetate + L-cysteine + H+  (cytoplasm)
   Genes: 1163743.3.111_8.peg

8. 3-Mercaptopyruvate:Cyanide Sulfurtransferase, EC 2.8.1.2
   3-mercaptopyruvate + Sulfite -> Pyruvate + thiosulfate(2-)  (cytoplasm)
   Genes: WP_001155604.1 or HPB14_RS06680 or WP_000376801.1

9. S-ribosylhomocysteine cleavage enzyme, EC 4.4.1.21
   S-Ribosyl-L-homocysteine -> 4,5-dihydroxy-2,3-pentanedione + L-homocysteine  (cytoplasm)
   Genes: HPB14_RS00535

10. Cystathionine Beta-Synthase, EC 4.2.1.22
   L-homocysteine + L-serine -> L-cystathionine + H2O  (cytoplasm)
   Genes: 1163743.3.111_8.peg

11. Cystathionine G-Lyase, EC 4.4.1.1
   L-cystathionine + H2O -> 2-Oxobutanoate + L-cysteine + Ammonium  (cytoplasm)
   Genes: HPB14_RS00540

12. Serine acetyltransferase (EC 2.3.1.30)
   Acetyl-CoA + L-serine -> O-Acetyl-L-serine + CoA  (cytoplasm)
   Genes: 1163743.3.1184_1.peg

13. L-Serine Ammonia-Lyase Ec:4.3.1.17
   L-serine -> Ammonium + Pyruvate  (cytoplasm)
   Genes: HPB14_RS00650 and HPB14_RS00650

Genes: WP_000603996.1, HPB14_RS00540, WP_000551112.1, 1163743.3.111_8.peg, WP_001155604.1, HPB14_RS06680, WP_000376801.1, HPB14_RS00970, HPB14_RS01110, HPB14_RS00535, 1163743.3.1184_1.peg, HPB14_RS00650

Subsystem: Methionine and cysteine metabolism